Cardiolipin Biosynthesis CL(i-13:0/a-17:0/a-13:0/i-12:0) (SMP0055932, PW056849)

Organism: Homo sapiens
Category: Disease

Description
Cardiolipin (CL) is an important component of the inner mitochondrial membrane where it constitutes about 20% of the total lipid composition. It is essential for the optimal function of numerous enzymes that are involved in mitochondrial energy metabolism. (Wikipedia) Cardiolipin biosynthesis occurs mainly in the mitochondria, but there also exists an alternative synthesis route for CDP-diacylglycerol that takes place in the endoplasmic reticulum. This second route may supplement this pathway. All membrane-localized enzymes are coloured dark green in the image. First, dihydroxyacetone phosphate (or glycerone phosphate) from glycolysis is used by the cytosolic enzyme glycerol-3-phosphate dehydrogenase [NAD(+)] to synthesize sn-glycerol 3-phosphate. Second, the mitochondrial outer membrane enzyme glycerol-3-phosphate acyltransferase esterifies an acyl-group to the sn-1 position of sn-glycerol 3-phosphate to form 1-acyl-sn-glycerol 3-phosphate (lysophosphatidic acid or LPA). Third, the enzyme 1-acyl-sn-glycerol-3-phosphate acyltransferase converts LPA into phosphatidic acid (PA or 1,2-diacyl-sn-glycerol 3-phosphate) by esterifying an acyl-group to the sn-2 position of the glycerol backbone. PA is then transferred to the inner mitochondrial membrane to continue cardiolipin synthesis. Fourth, magnesium-dependent phosphatidate cytidylyltransferase catalyzes the conversion of PA into CDP-diacylglycerol. Fifth, CDP-diacylglycerol--glycerol-3-phosphate 3-phosphatidyltransferase synthesizes phosphatidylglycerophosphate (PGP). Sixth, phosphatidylglycerophosphatase and protein-tyrosine phosphatase dephosphorylates PGP to form phosphatidylglycerol (PG). Last, cardiolipin synthase catalyzes the synthesis of cardiolipin by transferring a phosphatidyl group from a second CDP-diacylglycerol to PG. It requires a divalent metal cation cofactor. Newly synthesized cardiolipins undergo remodeling, a process carried out by the enzyme tafazzin. A mutated tafazzin gene disrupts this post-synthetic remodeling and causes Barth syndrome (BTHS), an X-linked human disease (PMID: 16973164). BTHS patients seem to lack acyl specificity and consequently, many potential cardiolipin species can exist (PMID: 16226238).

Steps
1. NADH + Dihydroxyacetone phosphate + Hydrogen Ion => NAD + Glycerol 3-phosphate; catalyst: Glycerol-3-phosphate dehydrogenase [NAD(+)], cytoplasmic (GPD1)
2. Isotridecanoyl-CoA + Glycerol 3-phosphate => Coenzyme A + LPA(i-13:0/0:0); catalyst: Glycerol-3-phosphate acyltransferase 1, mitochondrial (GPAM)
3. Anteisoheptadecanoyl-CoA + LPA(i-13:0/0:0) => Coenzyme A + PA(i-13:0/a-17:0); catalyst: 1-acyl-sn-glycerol-3-phosphate acyltransferase epsilon (AGPAT5)
4. Cytidine triphosphate + PA(i-13:0/a-17:0) => CDP-DG(i-13:0/a-17:0) + Pyrophosphate; catalyst: Phosphatidate cytidylyltransferase 2 (CDS2); EC 2.7.7.41
5. CDP-DG(i-13:0/a-17:0) + Glycerol 3-phosphate => Cytidine monophosphate + PGP(i-13:0/a-17:0); catalyst: CDP-diacylglycerol--glycerol-3-phosphate 3-phosphatidyltransferase, mitochondrial (PGS1); EC 2.7.8.5
6. Water + PGP(i-13:0/a-17:0) => PG(i-13:0/a-17:0) + Phosphate; catalyst: Phosphatidylglycerophosphatase and protein-tyrosine phosphatase 1 (PTPMT1)
7. CDP-DG(a-13:0/i-12:0) + PG(i-13:0/a-17:0) => CL(i-13:0/a-17:0/a-13:0/i-12:0) + Cytidine monophosphate; catalyst: Cardiolipin synthase (CRLS1)

Linked pathways
Glycolysis via Dihydroxyacetone phosphate

Proteins
Phosphatidate cytidylyltransferase 2 (CDS2, O95674); Cardiolipin synthase (CRLS1, Q9UJA2); CDP-diacylglycerol--glycerol-3-phosphate 3-phosphatidyltransferase, mitochondrial (PGS1, Q32NB8); Glycerol-3-phosphate acyltransferase 1, mitochondrial (GPAM, Q9HCL2); Glycerol-3-phosphate dehydrogenase [NAD(+)], cytoplasmic (GPD1, P21695); Phosphatidylglycerophosphatase and protein-tyrosine phosphatase 1 (PTPMT1, Q8WUK0); 1-acyl-sn-glycerol-3-phosphate acyltransferase epsilon (AGPAT5, Q9NUQ2)

Metabolites
Anteisoheptadecanoyl-CoA; CDP-DG(a-13:0/i-12:0); CDP-DG(i-13:0/a-17:0); CL(i-13:0/a-17:0/a-13:0/i-12:0); Coenzyme A; Cytidine monophosphate; Cytidine triphosphate; Dihydroxyacetone phosphate; Glycerol 3-phosphate; Hydrogen Ion; Isotridecanoyl-CoA; LPA(i-13:0/0:0); NAD; NADH; PA(i-13:0/a-17:0); PG(i-13:0/a-17:0); PGP(i-13:0/a-17:0); Phosphate; Pyrophosphate; Water

References
PMID 16678169, PMID 21173190, PMID 22409430, PMID 18238778, PMID 16460752, PMID 24549054, PMID 7772607, PMID 14702039, PMID 17974005